2014_05_13_model (marichards/methanococcus): Streptomycin biosynthesis
Organism: an organism or community that the file does not name
4 reactions and 2 genes.
The model file names no subsystems; reactions are grouped by the subsystem or pathway that their identifiers have in BiGG, VMH, KEGG or MetaCyc, so a group may be only a fragment of its pathway.

1. dTTP:alpha-D-glucose-1-phosphate thymidylyltransferase, EC 2.7.7.24
   TTP + Glucose-1-phosphate -> PPi + dTDPglucose  (cytosol)
   Genes: mmp1076

2. dTDPglucose 4,6-hydro-lyase, EC 4.2.1.46
   dTDPglucose -> H2O + dTDP-4-oxo-6-deoxy-D-glucose  (cytosol)
   Genes: mmp1090

3. dTDP-4-dehydro-6-deoxy-D-glucose 3,5-epimerase, EC 5.1.3.13
   dTDP-4-oxo-6-deoxy-D-glucose -> dTDP-4-oxo-L-rhamnose  (cytosol)

4. dTDP-6-deoxy-L-mannose:NADP+ 4-oxidoreductase, EC 1.1.1.133
   H + NADPH + dTDP-4-oxo-L-rhamnose -> NADP + dTDP-rhamnose  (cytosol)

Genes: mmp1076, mmp1090